Biosynthesis of cofactors - Sulfurimonas diazotrophicus
KEGG pathway sdiz01240
Organism: Sulfurimonas diazotrophicus (Prokaryotes > Bacteria > Campylobacterota > Sulfurimonas)
Genes are placed on KEGG's reference pathway by orthology. The organism may not use every step.
Only part of this genome's gene assignments is listed here.
Class: Pathway map

## Heme biosynthesis, plants and bacteria, glutamate => heme (module M00121, complete in this genome)
1. L-Glutamate => L-Glutamyl-tRNA(Glu). tRNA(Glu) + L-Glutamate + ATP <=> L-Glutamyl-tRNA(Glu) + Diphosphate + AMP (R05578, EC 6.1.1.17). Catalysed by glutamyl-tRNA synthetase: gltX (WCY31_06475), gltX (WCY31_12240).
2. L-Glutamyl-tRNA(Glu) => (S)-4-Amino-5-oxopentanoate. L-Glutamyl-tRNA(Glu) + NADPH + H+ <=> (S)-4-Amino-5-oxopentanoate + tRNA(Glu) + NADP+ (R04109, EC 1.2.1.70). Catalysed by glutamyl-tRNA reductase: hemA (WCY31_04600).
3. (S)-4-Amino-5-oxopentanoate => 5-Aminolevulinate. 5-Aminolevulinate <=> (S)-4-Amino-5-oxopentanoate (R02272, EC 5.4.3.8). Catalysed by glutamate-1-semialdehyde 2,1-aminomutase: hemL (WCY31_06195).
4. 5-Aminolevulinate => Porphobilinogen. 2 5-Aminolevulinate <=> Porphobilinogen + 2 H2O (R00036, EC 4.2.1.24). Catalysed by porphobilinogen synthase: hemB (WCY31_03065).
5. Porphobilinogen => Hydroxymethylbilane. 4 Porphobilinogen + H2O <=> Hydroxymethylbilane + 4 Ammonia (R00084, EC 2.5.1.61). Catalysed by hydroxymethylbilane synthase: hemC (WCY31_04620).
6. Hydroxymethylbilane => Uroporphyrinogen III. Reaction R03165.
7. Uroporphyrinogen III => Coproporphyrinogen III. Uroporphyrinogen III <=> Coproporphyrinogen III + 4 CO2 (R03197, EC 4.1.1.37). Catalysed by uroporphyrinogen decarboxylase: hemE (WCY31_10985).
8. Coproporphyrinogen III => Protoporphyrinogen IX. Coproporphyrinogen III + 2 S-Adenosyl-L-methionine <=> Protoporphyrinogen IX + 2 CO2 + 2 L-Methionine + 2 5'-Deoxyadenosine (R06895, EC 1.3.98.3). Catalysed by oxygen-independent coproporphyrinogen III oxidase: hemN (WCY31_09905).
9. Protoporphyrinogen IX => Protoporphyrin. Protoporphyrinogen IX + 3 Acceptor <=> Protoporphyrin + 3 Reduced acceptor (R12605, EC 1.3.99.-). Catalysed by protoporphyrinogen IX oxidase: hemJ (WCY31_03110).
10. Protoporphyrin => Heme. Protoporphyrin + Fe2+ <=> Heme + 2 H+ (R00310, EC 4.98.1.1). Catalysed by protoporphyrin/coproporphyrin ferrochelatase: hemH (WCY31_06645).

## Adenine ribonucleotide biosynthesis, IMP => ADP,ATP (module M00049, complete in this genome)
1. IMP => N6-(1,2-Dicarboxyethyl)-AMP. GTP + IMP + L-Aspartate <=> GDP + Orthophosphate + N6-(1,2-Dicarboxyethyl)-AMP (R01135, EC 6.3.4.4). Catalysed by adenylosuccinate synthase: WCY31_01240.
2. N6-(1,2-Dicarboxyethyl)-AMP => AMP. N6-(1,2-Dicarboxyethyl)-AMP <=> Fumarate + AMP (R01083, EC 4.3.2.2). Catalysed by adenylosuccinate lyase: purB (WCY31_12710).
3. AMP => ADP. Reaction R00127 or R00333.
4. ADP => ATP. ATP + NDP <=> ADP + Nucleoside triphosphate (R00331, EC 2.7.4.6). Catalysed by nucleoside-diphosphate kinase: ndk (WCY31_03150).

## Biotin biosynthesis, pimeloyl-ACP/CoA => biotin (module M00123, complete in this genome)
1. Pimeloyl-[acyl-carrier protein] => 8-Amino-7-oxononanoate. Pimeloyl-[acyl-carrier protein] + L-Alanine <=> 8-Amino-7-oxononanoate + Acyl-carrier protein + CO2 (R10124, EC 2.3.1.47). Catalysed by 8-amino-7-oxononanoate synthase: WCY31_02095.
2. New starting compound: Pimeloyl-CoA => 8-Amino-7-oxononanoate. Pimeloyl-CoA + L-Alanine <=> 8-Amino-7-oxononanoate + CoA + CO2 (R03210, EC 2.3.1.47). Catalysed by 8-amino-7-oxononanoate synthase: WCY31_02095.
3. 8-Amino-7-oxononanoate => 7,8-Diaminononanoate. Reaction R03231.
4. 7,8-Diaminononanoate => Dethiobiotin. ATP + 7,8-Diaminononanoate + CO2 <=> ADP + Orthophosphate + Dethiobiotin (R03182, EC 6.3.3.3). Catalysed by dethiobiotin synthetase: bioD (WCY31_10870).
5. Dethiobiotin => Biotin. Reaction R01078.

## Siroheme biosynthesis, glutamyl-tRNA => siroheme (module M00846, partly present)
1. L-Glutamyl-tRNA(Glu) => (S)-4-Amino-5-oxopentanoate. Reaction R04109 (hemA), as in step 2 of module M00121.
2. (S)-4-Amino-5-oxopentanoate => 5-Aminolevulinate. Reaction R02272 (hemL), as in step 3 of module M00121.
3. 5-Aminolevulinate => Porphobilinogen. Reaction R00036 (hemB), as in step 4 of module M00121.
4. Porphobilinogen => Hydroxymethylbilane. Reaction R00084 (hemC), as in step 5 of module M00121.
5. Hydroxymethylbilane => Uroporphyrinogen III. Reaction R03165.
6. Uroporphyrinogen III => Precorrin 2. 2 S-Adenosyl-L-methionine + Uroporphyrinogen III <=> 2 S-Adenosyl-L-homocysteine + Precorrin 2 (R03194, EC 2.1.1.107). Catalysed by uroporphyrin-III C-methyltransferase / precorrin-2 dehydrogenase / sirohydrochlorin ferrochelatase: cobA (WCY31_03540), cobA (WCY31_12605).
7. Precorrin 2 => Sirohydrochlorin. Precorrin 2 + NAD+ <=> Sirohydrochlorin + NADH + H+ (R03947, EC 1.3.1.76). Catalysed by uroporphyrin-III C-methyltransferase / precorrin-2 dehydrogenase / sirohydrochlorin ferrochelatase: cobA.
8. Sirohydrochlorin => Siroheme. Siroheme + 2 H+ <=> Fe2+ + Sirohydrochlorin (R02864, EC 4.99.1.4). Catalysed by uroporphyrin-III C-methyltransferase / precorrin-2 dehydrogenase / sirohydrochlorin ferrochelatase: cobA.

## Pimeloyl-ACP biosynthesis, BioC-BioH pathway, malonyl-ACP => pimeloyl-ACP (module M00572, partly present)
1. Malonyl-[acyl-carrier protein] => Malonyl-[acp] methyl ester. Reaction R09543.
2. Malonyl-[acp] methyl ester => 3-Ketoglutaryl-[acp] methyl ester. Malonyl-[acp] methyl ester + Malonyl-[acyl-carrier protein] <=> 3-Ketoglutaryl-[acp] methyl ester + CO2 + Acyl-carrier protein (R10115, EC 2.3.1.179). Catalysed by 3-oxoacyl-[acyl-carrier-protein] synthase II: fabF (WCY31_03505).
3. 3-Ketoglutaryl-[acp] methyl ester => 3-Hydroxyglutaryl-[acp] methyl ester. Reaction R10116.
4. 3-Hydroxyglutaryl-[acp] methyl ester => Enoylglutaryl-[acp] methyl ester. 3-Hydroxyglutaryl-[acp] methyl ester <=> Enoylglutaryl-[acp] methyl ester + H2O (R10117, EC 4.2.1.59). Catalysed by 3-hydroxyacyl-[acyl-carrier-protein] dehydratase: fabZ (WCY31_09375).
5. Enoylglutaryl-[acp] methyl ester => Glutaryl-[acp] methyl ester. Enoylglutaryl-[acp] methyl ester + NADPH + H+ <=> Glutaryl-[acp] methyl ester + NADP+ (R10118, EC 1.3.1.10). Catalysed by enoyl-[acyl-carrier protein] reductase I: fabI (WCY31_02800).
6. Glutaryl-[acp] methyl ester => 3-Ketopimeloyl-[acp] methyl ester. Glutaryl-[acp] methyl ester + Malonyl-[acyl-carrier protein] <=> 3-Ketopimeloyl-[acp] methyl ester + CO2 + Acyl-carrier protein (R10119, EC 2.3.1.179). Catalysed by 3-oxoacyl-[acyl-carrier-protein] synthase II: fabF.
7. 3-Ketopimeloyl-[acp] methyl ester => 3-Hydroxypimeloyl-[acp] methyl ester. Reaction R10120.
8. 3-Hydroxypimeloyl-[acp] methyl ester => Enoylpimeloyl-[acp] methyl ester. 3-Hydroxypimeloyl-[acp] methyl ester <=> Enoylpimeloyl-[acp] methyl ester + H2O (R10121, EC 4.2.1.59). Catalysed by 3-hydroxyacyl-[acyl-carrier-protein] dehydratase: fabZ.
9. Enoylpimeloyl-[acp] methyl ester => Pimeloyl-[acyl-carrier protein] methyl ester. Enoylpimeloyl-[acp] methyl ester + NADPH + H+ <=> Pimeloyl-[acyl-carrier protein] methyl ester + NADP+ (R10122, EC 1.3.1.10). Catalysed by enoyl-[acyl-carrier protein] reductase I: fabI.
10. Pimeloyl-[acyl-carrier protein] methyl ester => Pimeloyl-[acyl-carrier protein]. Reaction R09725.

## NAD biosynthesis, aspartate => quinolinate => NAD (module M00115, partly present)
1. L-Aspartate => Iminoaspartate. L-Aspartate + Oxygen <=> Iminoaspartate + Hydrogen peroxide (R00481, EC 1.4.3.16). Catalysed by L-aspartate oxidase: nadB (WCY31_10325).
2. Iminoaspartate => Quinolinate. Quinolinate + 2 H2O + Orthophosphate <=> Iminoaspartate + Glycerone phosphate (R04292, EC 2.5.1.72). Catalysed by quinolinate synthase: nadA (WCY31_09555).
3. Quinolinate => Nicotinate D-ribonucleotide. Nicotinate D-ribonucleotide + Diphosphate + CO2 <=> Quinolinate + 5-Phospho-alpha-D-ribose 1-diphosphate (R03348, EC 2.4.2.19). Catalysed by nicotinate-nucleotide pyrophosphorylase (carboxylating): nadC (WCY31_09550).
4. Nicotinate D-ribonucleotide => Deamino-NAD+. ATP + Nicotinate D-ribonucleotide <=> Diphosphate + Deamino-NAD+ (R03005, EC 2.7.7.18). Catalysed by nicotinate-nucleotide adenylyltransferase: nadD (WCY31_02785).
5. Deamino-NAD+ => NAD+. Reaction R00189 or R00257.

## Pantothenate biosynthesis, valine/L-aspartate => pantothenate (module M00119, partly present)
1. L-Valine <=> 3-Methyl-2-oxobutanoic acid. L-Valine + 2-Oxoglutarate <=> 3-Methyl-2-oxobutanoic acid + L-Glutamate (R01214, EC 2.6.1.42). Catalysed by branched-chain amino acid aminotransferase: WCY31_11540.
2. 3-Methyl-2-oxobutanoic acid => 2-Dehydropantoate. 5,10-Methylenetetrahydrofolate + 3-Methyl-2-oxobutanoic acid + H2O <=> Tetrahydrofolate + 2-Dehydropantoate (R01226, EC 2.1.2.11). Catalysed by 3-methyl-2-oxobutanoate hydroxymethyltransferase: panB (WCY31_10525).
3. 2-Dehydropantoate => (R)-Pantoate. Reaction R02472.
4. New starting compound: L-Aspartate => beta-Alanine. L-Aspartate <=> beta-Alanine + CO2 (R00489, EC 4.1.1.11). Catalysed by aspartate 1-decarboxylase: panD (WCY31_11675).
5. (R)-Pantoate + beta-Alanine => Pantothenate. ATP + (R)-Pantoate + beta-Alanine <=> AMP + Diphosphate + Pantothenate (R02473, EC 6.3.2.1). Catalysed by pantoate--beta-alanine ligase: panC (WCY31_02040).

## Pyrimidine ribonucleotide biosynthesis, UMP => UDP/UTP,CDP/CTP (module M00052, partly present)
1. UMP <=> UDP. ATP + UMP <=> ADP + UDP (R00158, EC 2.7.4.22). Catalysed by uridylate kinase: pyrH (WCY31_10270).
2. UDP <=> UTP. ATP + UDP <=> ADP + UTP (R00156, EC 2.7.4.6). Catalysed by nucleoside-diphosphate kinase: ndk.
3. UTP => CTP. Reaction R00571 or R00573.
4. CTP <=> CDP. ATP + CDP <=> ADP + CTP (R00570, EC 2.7.4.6). Catalysed by nucleoside-diphosphate kinase: ndk.

## Further reactions
* GTP => 2,5-Diamino-6-(5-phospho-D-ribosylamino)pyrimidin-4(3H)-one. GTP + 4 H2O <=> Formate + 2,5-Diamino-6-(5-phospho-D-ribosylamino)pyrimidin-4(3H)-one + 2 Orthophosphate (R00425, EC 3.5.4.25). Catalysed by GTP cyclohydrolase II: ribA (WCY31_03060).
* 2,5-Diamino-6-(5-phospho-D-ribosylamino)pyrimidin-4(3H)-one => 5-Amino-6-(5'-phosphoribosylamino)uracil. 2,5-Diamino-6-(5-phospho-D-ribosylamino)pyrimidin-4(3H)-one + H2O <=> 5-Amino-6-(5'-phosphoribosylamino)uracil + Ammonia (R03459, EC 3.5.4.26). Catalysed by diaminohydroxyphosphoribosylaminopyrimidine deaminase / 5-amino-6-(5-phosphoribosylamino)uracil reductase: ribD (WCY31_09500).
* 5-Amino-6-(5'-phosphoribosylamino)uracil => 5-Amino-6-(5'-phospho-D-ribitylamino)uracil. 5-Amino-6-(5'-phospho-D-ribitylamino)uracil + NADP+ <=> 5-Amino-6-(5'-phosphoribosylamino)uracil + NADPH + H+ (R03458, EC 1.1.1.193). Catalysed by diaminohydroxyphosphoribosylaminopyrimidine deaminase / 5-amino-6-(5-phosphoribosylamino)uracil reductase: ribD.
* 5-Amino-6-(1-D-ribitylamino)uracil + L-3,4-Dihydroxybutan-2-one 4-phosphate => 6,7-Dimethyl-8-(D-ribityl)lumazine. 5-Amino-6-(1-D-ribitylamino)uracil + L-3,4-Dihydroxybutan-2-one 4-phosphate <=> 6,7-Dimethyl-8-(D-ribityl)lumazine + 2 H2O + Orthophosphate (R04457, EC 2.5.1.78). Catalysed by 6,7-dimethyl-8-ribityllumazine synthase: ribE (WCY31_10445).
* 6,7-Dimethyl-8-(D-ribityl)lumazine => Riboflavin. 2 6,7-Dimethyl-8-(D-ribityl)lumazine <=> Riboflavin + 5-Amino-6-(1-D-ribitylamino)uracil (R00066, EC 2.5.1.9). Catalysed by riboflavin synthase: ribE (WCY31_00785).
* Aminoimidazole ribotide => 4-Amino-2-methyl-5-(phosphooxymethyl)pyrimidine. Aminoimidazole ribotide + S-Adenosyl-L-methionine <=> 4-Amino-2-methyl-5-(phosphooxymethyl)pyrimidine + 5'-Deoxyadenosine + L-Methionine + Formate + CO (R03472, EC 4.1.99.17). Catalysed by phosphomethylpyrimidine synthase: thiC (WCY31_09870).
* Demethylmenaquinol => Menaquinol. Demethylmenaquinol + S-Adenosyl-L-methionine <=> Menaquinol + S-Adenosyl-L-homocysteine (R09736, EC 2.1.1.163). Catalysed by demethylmenaquinone methyltransferase / 2-methoxy-6-polyprenyl-1,4-benzoquinol methylase: ubiE (WCY31_09495).
* 4-Hydroxybenzoate + all-trans-Polyprenyl diphosphate => 4-Hydroxy-3-polyprenylbenzoate. all-trans-Polyprenyl diphosphate + 4-Hydroxybenzoate <=> 4-Hydroxy-3-polyprenylbenzoate + Diphosphate (R05000, EC 2.5.1.39). Catalysed by 4-hydroxybenzoate polyprenyltransferase: mqnP (WCY31_11105).
* 2-Methoxy-6-all-trans-polyprenyl-1,4-benzoquinol => 5-Methoxy-2-methyl-3-(all-trans-polyprenyl)benzene-1,4-diol. S-Adenosyl-L-methionine + 2-Methoxy-6-all-trans-polyprenyl-1,4-benzoquinol <=> S-Adenosyl-L-homocysteine + 5-Methoxy-2-methyl-3-(all-trans-polyprenyl)benzene-1,4-diol (R09737, EC 2.1.1.201). Catalysed by demethylmenaquinone methyltransferase / 2-methoxy-6-polyprenyl-1,4-benzoquinol methylase: ubiE.
* Coproporphyrin III => Fe-coproporphyrin III. Fe-coproporphyrin III + 2 H+ <=> Coproporphyrin III + Fe2+ (R11329, EC 4.99.1.9). Catalysed by protoporphyrin/coproporphyrin ferrochelatase: hemH.
* 6-(Hydroxymethyl)-7,8-dihydropterin => Dihydropteroate. 6-(Hydroxymethyl)-7,8-dihydropterin + 4-Aminobenzoate <=> Dihydropteroate + H2O (R03066, EC 2.5.1.15). Catalysed by dihydropteroate synthase: folP (WCY31_08330).
* 6-Hydroxymethyl-7,8-dihydropterin diphosphate => Dihydropteroate. 6-Hydroxymethyl-7,8-dihydropterin diphosphate + 4-Aminobenzoate <=> Diphosphate + Dihydropteroate (R03067, EC 2.5.1.15). Catalysed by dihydropteroate synthase: folP.
* D-Glucose 1-phosphate => UDP-glucose. UTP + D-Glucose 1-phosphate <=> Diphosphate + UDP-glucose (R00289, EC 2.7.7.9). Catalysed by UTP--glucose-1-phosphate uridylyltransferase: galU (WCY31_07855).
* O-Phospho-4-hydroxy-L-threonine => 2-Amino-3-oxo-4-phosphonooxybutyrate. O-Phospho-4-hydroxy-L-threonine + NAD+ <=> 2-Amino-3-oxo-4-phosphonooxybutyrate + NADH + H+ (R05681, EC 1.1.1.262). Catalysed by 4-hydroxythreonine-4-phosphate dehydrogenase: pdxA (WCY31_05900).
* 2-Amino-3-oxo-4-phosphonooxybutyrate => 3-Amino-2-oxopropyl phosphate. 2-Amino-3-oxo-4-phosphonooxybutyrate <=> 3-Amino-2-oxopropyl phosphate + CO2 (R07406, EC 1.1.1.262). Catalysed by 4-hydroxythreonine-4-phosphate dehydrogenase: pdxA.
* Pantetheine 4'-phosphate => Dephospho-CoA. ATP + Pantetheine 4'-phosphate <=> Diphosphate + Dephospho-CoA (R03035, EC 2.7.7.3). Catalysed by pantetheine-phosphate adenylyltransferase: coaD (WCY31_05025).
* L-Glutamine => Carbamoyl phosphate. 2 ATP + L-Glutamine + HCO3- + H2O <=> 2 ADP + Orthophosphate + L-Glutamate + Carbamoyl phosphate (R00575, EC 6.3.5.5). Catalysed by carbamoyl-phosphate synthase large subunit: carB (WCY31_09405); carbamoyl-phosphate synthase small subunit: carA (WCY31_00935).
* N-Carbamoyl-L-aspartate => (S)-Dihydroorotate. (S)-Dihydroorotate + H2O <=> N-Carbamoyl-L-aspartate (R01993, EC 3.5.2.3). Catalysed by dihydroorotase: pyrC (WCY31_09840).
* Orotate + 5-Phospho-alpha-D-ribose 1-diphosphate => Orotidine 5'-phosphate. Orotidine 5'-phosphate + Diphosphate <=> Orotate + 5-Phospho-alpha-D-ribose 1-diphosphate (R01870, EC 2.4.2.10). Catalysed by orotate phosphoribosyltransferase: pyrE (WCY31_12515).
* Orotidine 5'-phosphate => UMP. Orotidine 5'-phosphate <=> UMP + CO2 (R00965, EC 4.1.1.23). Catalysed by orotidine-5'-phosphate decarboxylase: pyrF (WCY31_08980).
* 3-[(1-Carboxyvinyl)oxy]benzoate => 6-Amino-6-deoxyfutalosine. S-Adenosyl-L-methionine + 3-[(1-Carboxyvinyl)oxy]benzoate + H2O <=> 6-Amino-6-deoxyfutalosine + L-Methionine + HCO3- (R10667, EC 2.5.1.120). Catalysed by aminodeoxyfutalosine synthase: mqnE (WCY31_10935).
* (2R)-O-Phospho-3-sulfolactate => (2R)-3-Sulfolactate. (2R)-O-Phospho-3-sulfolactate + H2O <=> (2R)-3-Sulfolactate + Orthophosphate (R05789, EC 3.1.3.71). Catalysed by 2-phosphosulfolactate phosphatase: WCY31_05630.
* Dephospho-CoA => CoA. ATP + Dephospho-CoA <=> ADP + CoA (R00130, EC 2.7.1.24). Catalysed by dephospho-CoA kinase: coaE (WCY31_01175).
* GTP => (8S)-3',8-Cyclo-7,8-dihydroguanosine 5'-triphosphate. GTP + S-Adenosyl-L-methionine + Reduced acceptor <=> (8S)-3',8-Cyclo-7,8-dihydroguanosine 5'-triphosphate + 5'-Deoxyadenosine + L-Methionine + Acceptor (R09394, EC 4.1.99.22). Catalysed by GTP 3',8-cyclase: moaA (WCY31_01885).
* (8S)-3',8-Cyclo-7,8-dihydroguanosine 5'-triphosphate => Precursor Z. (8S)-3',8-Cyclo-7,8-dihydroguanosine 5'-triphosphate + H2O <=> Precursor Z + Diphosphate (R11372, EC 4.6.1.17). Catalysed by cyclic pyranopterin monophosphate synthase: moaC (WCY31_12370).
* Molybdopterin => Adenylated molybdopterin. ATP + Molybdopterin <=> Diphosphate + Adenylated molybdopterin (R09726, EC 2.7.7.75). Catalysed by molybdopterin adenylyltransferase: mog (WCY31_06020).
* 8-Amino-7-(carboxyamino)nonanoate => Dethiobiotin. 8-Amino-7-(carboxyamino)nonanoate + ATP <=> Dethiobiotin + ADP + Orthophosphate (R12934, EC 6.3.3.3). Catalysed by dethiobiotin synthetase: bioD.
* 5,10-Methylenetetrahydrofolate <=> 5,10-Methenyltetrahydrofolate. 5,10-Methylenetetrahydrofolate + NADP+ <=> 5,10-Methenyltetrahydrofolate + NADPH (R01220, EC 1.5.1.5). Catalysed by methylenetetrahydrofolate dehydrogenase (NADP+) / methenyltetrahydrofolate cyclohydrolase: folD (WCY31_06170).
* 5,10-Methenyltetrahydrofolate <=> 10-Formyltetrahydrofolate. 5,10-Methenyltetrahydrofolate + H2O <=> 10-Formyltetrahydrofolate + H+ (R01655, EC 3.5.4.9). Catalysed by methylenetetrahydrofolate dehydrogenase (NADP+) / methenyltetrahydrofolate cyclohydrolase: folD.
* GTP => 7,8-Dihydroneopterin 3'-triphosphate. GTP + H2O <=> 7,8-Dihydroneopterin 3'-triphosphate + Formate (R00424, EC 3.5.4.16). Catalysed by GTP cyclohydrolase IA: WCY31_00475.
* L-Methionine => S-Adenosyl-L-methionine. Orthophosphate + Diphosphate + S-Adenosyl-L-methionine <=> ATP + L-Methionine + H2O (R00177, EC 2.5.1.6). Catalysed by S-adenosylmethionine synthetase: metK (WCY31_03140).

## Other genes on the map
* folK (WCY31_05055): 2-amino-4-hydroxy-6-hydroxymethyldihydropteridine diphosphokinase [K00950; EC 2.7.6.3]

## Modules complete in this genome
* Adenine ribonucleotide biosynthesis, IMP => ADP,ATP (M00049)
* Coenzyme A biosynthesis, pantothenate => CoA (M00120)
* Heme biosynthesis, plants and bacteria, glutamate => heme (M00121)
* Biotin biosynthesis, pimeloyl-ACP/CoA => biotin (M00123)
